45067.5 (emmamglass/PATHGENN): Aminobenzoate degradation
Organism: Legionella lansingensis
7 reactions and 7 genes.
The model file names no subsystems; reactions are grouped by the subsystem or pathway that their identifiers have in BiGG, VMH, KEGG or MetaCyc, so a group may be only a fragment of its pathway.
Gene identifiers with a prefix, such as pstg:E8M01_18255, appear to be sequence matches in KEGG and can belong to other species.

1. vanillin:NAD oxidoreductase (rxn03969_c), EC 1.2.1.67
   Vanillin + H2O + NAD ⇌ Vanillate + NADH + 2 H+  (cytosol)
   Genes: pstg:E8M01_18255

2. 4-Hydroxybenzoylformate carboxy-lyase (rxn01933_c), EC 4.1.1.7
   4-Hydroxybenzoylformate + H+ → p-Hydroxybenzaldehyde + CO2  (cytosol)
   Genes: lpn:lpg0233

3. Benzoylformate Carboxy-Lyase (Benzaldehyde-Forming) (rxn01294_c), EC 4.1.1.7
   Benzoylformate + H+ → Benzaldehyde + CO2  (cytosol)
   Genes: lpn:lpg0233

4. 4-Hydroxybenzoate Carboxy-Lyase (Phenol-Forming) (rxn00921_c), EC 4.1.1.61
   4-Hydroxybenzoate + H+ → Phenol + CO2  (cytosol)
   Genes: llg:44548918_01907

5. Nitrile aminohydrolase (rxn03870_c), EC 3.5.5.1
   Cyanobenzene + 2 H2O ⇌ Benzoate + NH3  (cytosol)
   Genes: dar:Daro_3329

6. Acylamide aminohydrolase (rxn03869_c), EC 3.5.1.4
   Benzamide + H2O → NH3 + Benzoate  (cytosol)
   Genes: vei:Veis_0353 or lagg:B0E33_10030

7. Benzoyl phosphate phosphohydrolase (rxn01034_c), EC 3.6.1.7
   Benzoyl phosphate + H2O → Phosphate + H+ + Benzoate  (cytosol)
   Genes: llg:44548918_01120